SRR9205748.asm1 (Gibbons-Lab/2021_microbiome_course_data): Lipid Metabolism
Organism: an organism or community that the file does not name
11 reactions and 8 genes.
The model file names no subsystems; reactions are grouped by the subsystem or pathway that their identifiers have in BiGG, VMH, KEGG or MetaCyc, so a group may be only a fragment of its pathway.

reaction | equation | compartment | EC | gene rule | PMID
3-Methyl-2-oxopentanoate:lipoamide oxidoreductase(decarboxylating and acceptor-2-methylpropanoylating) | (S)-3-Methyl-2-oxopentanoate + H+ + Lipoamide -> S-(2-Methylbutanoyl)-dihydrolipoamide + CO2 | cytosol | 1.2.4.4 | k141_18_32 | -
S-2-methylbutanoyl-CoA enzyme N6-dihydrolipoyllysine | S-(2-Methylbutanoyl)-dihydrolipoamide + CoA <-> 2-Methylbutanoyl-CoA + Dihydrolipoamide | cytosol | - | k141_18_31 | -
2-methylpropanoyl-CoA enzyme N6-dihydrolipoyllysine | Dihydrolipoamide + Isobutyryl-CoA <-> S-(2-Methylpropanoyl)-dihydrolipoamide + CoA + H+ | cytosol | - | k141_18_31 | -
Alkaline phosphatase | Dihydroxyacetone phosphate + H2O -> Dihydroxyacetone + Phosphate | cytosol | - | k141_64_350 | -
BKDA2 | 3-Methyl-2-oxobutanoate + Lipoamide -> S-(2-Methylpropanoyl)-dihydrolipoamide + CO2 | cytosol | - | k141_18_32 | -
Glycerate kinase | ATP + (R)-Glycerate -> 3-Phospho-D-glycerate + ADP + H+ | cytosol | - | k141_2_282 | -
Glycerophosphodiester phosphodiesterase (Glycerophosphocholine) | Sn-Glycero-3-phosphocholine + H2O -> Choline + Glycerol 3-phosphate + H+ | extracellular space | - | k141_33_22 or k141_64_202 or k141_64_318 | -
Glycerophosphodiester phosphodiesterase (Glycerophosphoethanolamine) | Glycerophosphoglycerol + H2O -> Glycerol 3-phosphate + Glycerol + H+ | extracellular space | - | k141_33_22 or k141_64_202 or k141_64_318 | -
Glycerophosphodiester phosphodiesterase (Glycerophosphoserine) | Glycerophosphoserine + H2O -> Glycerol 3-phosphate + H+ + L-Serine | extracellular space | - | k141_33_22 or k141_64_202 or k141_64_318 | -
Glycerophosphodiester phosphodiesterase (Glycerophosphoglycerol) | Glycerophosphoglycerol [extracellular space] + H2O [cytosol] -> Glycerol 3-phosphate [cytosol] + Glycerol [cytosol] + H+ [cytosol] | several | - | k141_33_22 or k141_64_202 or k141_64_318 | -
NAD diphosphatase, peroxisomal | H2O + NAD+ <-> AMP + NMN + 2 H+ | cytosol | - | k141_102_3 | -